Pyrimidine metabolism - Pseudoalteromonas sp. LC2018020214
KEGG pathway pslc00240
Organism: Pseudoalteromonas sp. LC2018020214 (Prokaryotes > Bacteria > other Gammaproteobacteria > Pseudoalteromonas)
The steps and any description are KEGG's general ones. This genome's genes are matched to them by orthology.
Class: Metabolism > Nucleotide metabolism

## Pyrimidine ribonucleotide biosynthesis, UMP => UDP/UTP,CDP/CTP (module M00052, complete in this genome)
Step 1: UMP <=> UDP. ATP + UMP <=> ADP + UDP (R00158, EC 2.7.4.22). Catalysed by uridylate kinase: pyrH (JG479_05215).
Step 2: UDP <=> UTP. ATP + UDP <=> ADP + UTP (R00156, EC 2.7.4.6). Catalysed by nucleoside-diphosphate kinase: ndk (JG479_19425).
Step 3: UTP => CTP. ATP + UTP + Ammonia <=> ADP + Orthophosphate + CTP (R00571, EC 6.3.4.2). Catalysed by CTP synthase: JG479_04255. Alternatively: ATP + UTP + L-Glutamine + H2O <=> ADP + Orthophosphate + CTP + L-Glutamate (R00573, EC 6.3.4.2). Catalysed by CTP synthase: JG479_04255.
Step 4: CTP <=> CDP. ATP + CDP <=> ADP + CTP (R00570, EC 2.7.4.6). Catalysed by nucleoside-diphosphate kinase: ndk.

## Deoxyribonucleotide biosynthesis, ADP/GDP/CDP/UDP => dATP/dGTP/dCTP/dUTP (module M00053, complete in this genome)
Step 1: ADP => dADP. dADP + Thioredoxin disulfide + H2O <=> Thioredoxin + ADP (R02017, EC 1.17.4.1). Catalysed by ribonucleoside-diphosphate reductase alpha chain: nrdA (JG479_07420); ribonucleoside-diphosphate reductase beta chain: nrdB (JG479_07415).
Step 2: dADP => dATP. ATP + dADP <=> ADP + dATP (R01137, EC 2.7.4.6). Catalysed by nucleoside-diphosphate kinase: ndk.
Step 3: New starting compound: GDP => dGDP. dGDP + Thioredoxin disulfide + H2O <=> GDP + Thioredoxin (R02019, EC 1.17.4.1). Catalysed by ribonucleoside-diphosphate reductase alpha chain: nrdA; ribonucleoside-diphosphate reductase beta chain: nrdB.
Step 4: dGDP => dGTP. ATP + dGDP <=> ADP + dGTP (R01857, EC 2.7.4.6). Catalysed by nucleoside-diphosphate kinase: ndk.
Step 5: New starting compound: CDP => dCDP. dCDP + Thioredoxin disulfide + H2O <=> Thioredoxin + CDP (R02024, EC 1.17.4.1). Catalysed by ribonucleoside-diphosphate reductase alpha chain: nrdA; ribonucleoside-diphosphate reductase beta chain: nrdB.
Step 6: dCDP <=> dCTP. ATP + dCDP <=> ADP + dCTP (R02326, EC 2.7.4.6). Catalysed by nucleoside-diphosphate kinase: ndk.
Step 7: New starting compound: UDP => dUDP. dUDP + Thioredoxin disulfide + H2O <=> Thioredoxin + UDP (R02018, EC 1.17.4.1). Catalysed by ribonucleoside-diphosphate reductase alpha chain: nrdA; ribonucleoside-diphosphate reductase beta chain: nrdB.
Step 8: dUDP <=> dUTP. ATP + dUDP <=> ADP + dUTP (R02331, EC 2.7.4.6). Catalysed by nucleoside-diphosphate kinase: ndk.

## De novo pyrimidine biosynthesis, glutamine (+ PRPP) => UMP (module M00051, partly present)
Step 1: L-Glutamine => Carbamoyl phosphate. 2 ATP + L-Glutamine + HCO3- + H2O <=> 2 ADP + Orthophosphate + L-Glutamate + Carbamoyl phosphate (R00575, EC 6.3.5.5). Catalysed by carbamoyl-phosphate synthase large subunit: carB (JG479_09730); carbamoyl-phosphate synthase small subunit: carA (JG479_09735).
Step 2: Carbamoyl phosphate => N-Carbamoyl-L-aspartate. Carbamoyl phosphate + L-Aspartate <=> Orthophosphate + N-Carbamoyl-L-aspartate (R01397, EC 2.1.3.2). Catalysed by aspartate carbamoyltransferase catalytic subunit: JG479_12200.
Step 3: N-Carbamoyl-L-aspartate <=> (S)-Dihydroorotate. (S)-Dihydroorotate + H2O <=> N-Carbamoyl-L-aspartate (R01993, EC 3.5.2.3). Catalysed by dihydroorotase: pyrC (JG479_09995).
Step 4: (S)-Dihydroorotate <=> Orotate. (S)-Dihydroorotate + Quinone <=> Orotate + Hydroquinone (R01868, EC 1.3.5.2). Catalysed by dihydroorotate dehydrogenase: pyrD (JG479_08450).
Step 5: Orotate + 5-Phospho-alpha-D-ribose 1-diphosphate <=> Orotidine 5'-phosphate. Orotidine 5'-phosphate + Diphosphate <=> Orotate + 5-Phospho-alpha-D-ribose 1-diphosphate (R01870, EC 2.4.2.10). Catalysed by orotate phosphoribosyltransferase: pyrE (JG479_01285).
Step 6: Orotidine 5'-phosphate => UMP. Orotidine 5'-phosphate <=> UMP + CO2 (R00965, EC 4.1.1.23). Catalysed by orotidine-5'-phosphate decarboxylase: pyrF (JG479_07475).

## Pyrimidine deoxyribonucleotide biosynthesis, UDP => dTTP (module M00938, partly present)
Step 1: UDP => dUDP. Reaction R02018 (nrdA, nrdB), as in step 7 of module M00053.
Step 2: dUDP <=> dUTP. Reaction R02331 (ndk), as in step 8 of module M00053.
Step 3: dUTP => dUMP. Reaction R02100. No gene is listed for this step.
Step 4: dUMP => dTMP. dUMP + 5,10-Methylenetetrahydrofolate <=> Dihydrofolate + dTMP (R02101, EC 2.1.1.45). Catalysed by thymidylate synthase: JG479_04290.
Step 5: dTMP => dTDP. ATP + dTMP <=> ADP + dTDP (R02094, EC 2.7.4.9). Catalysed by dTMP kinase: JG479_06480.
Step 6: dTDP <=> dTTP. ATP + dTDP <=> ADP + dTTP (R02093, EC 2.7.4.6). Catalysed by nucleoside-diphosphate kinase: ndk.

## Further reactions
- Uracil => UMP. UMP + Diphosphate <=> Uracil + 5-Phospho-alpha-D-ribose 1-diphosphate (R00966, EC 2.4.2.9). Catalysed by uracil phosphoribosyltransferase: upp (JG479_17675).
- UMP => Uridine. UMP + H2O <=> Uridine + Orthophosphate (R00963, EC 3.1.3.5, 3.1.3.-). Catalysed by 5'/3'-nucleotidase: surE (JG479_12405); pyrimidine 5'-nucleotidase: yjjG (JG479_03185); 5'-nucleotidase / UDP-sugar diphosphatase: JG479_11720, JG479_18000.
- Uridine => UMP. ATP + Uridine <=> ADP + UMP (R00964, EC 2.7.1.48). Catalysed by uridine kinase: udk (JG479_19790).
- UMP => Uracil. UMP + H2O <=> Uracil + D-Ribose 5-phosphate (R12955, EC 3.2.2.10). Catalysed by pyrimidine/purine-5'-nucleotide nucleosidase: JG479_17200.
- Uridine => UMP. UTP + Uridine <=> UDP + UMP (R00967). Catalysed by uridine kinase: udk.
- Uridine => UMP. GTP + Uridine <=> GDP + UMP (R00968, EC 2.7.1.48). Catalysed by uridine kinase: udk.
- Uridine => UMP. ITP + Uridine <=> IDP + UMP (R00970). Catalysed by uridine kinase: udk.
- Uridine <=> Uracil. Uridine + Orthophosphate <=> Uracil + alpha-D-Ribose 1-phosphate (R01876, EC 2.4.2.2, 2.4.2.3). Catalysed by uridine phosphorylase: udp (JG479_18130); purine/pyrimidine-nucleoside phosphorylase: JG479_12495.
- Uridine => UMP. dGTP + Uridine <=> dGDP + UMP (R01880). Catalysed by uridine kinase: udk.
- Uridine => UMP. dTTP + Uridine <=> dTDP + UMP (R02097). Catalysed by uridine kinase: udk.
- Uridine => UMP. dCTP + Uridine <=> dCDP + UMP (R02327). Catalysed by uridine kinase: udk.
- Uridine => UMP. dUTP + Uridine <=> dUDP + UMP (R02332). Catalysed by uridine kinase: udk.
- dUMP => dUDP. ATP + dUMP <=> ADP + dUDP (R02098, EC 2.7.4.9). Catalysed by dTMP kinase: JG479_06480.
- dUMP => Deoxyuridine. dUMP + H2O <=> Deoxyuridine + Orthophosphate (R02102, EC 3.1.3.5, 3.1.3.-). Catalysed by 5'/3'-nucleotidase: surE; pyrimidine 5'-nucleotidase: yjjG; 5'-nucleotidase / UDP-sugar diphosphatase: JG479_11720, JG479_18000.
- Deoxyuridine => dUMP. ATP + Deoxyuridine <=> ADP + dUMP (R02099, EC 2.7.1.21). Catalysed by thymidine kinase: JG479_18255.
- Deoxyuridine <=> Uracil. Deoxyuridine + Orthophosphate <=> Uracil + 2-Deoxy-D-ribose 1-phosphate (R02484, EC 2.4.2.3). Catalysed by uridine phosphorylase: udp.
- dTMP => Thymidine. dTMP + H2O <=> Thymidine + Orthophosphate (R01569, EC 3.1.3.5, 3.1.3.-). Catalysed by 5'/3'-nucleotidase: surE; pyrimidine 5'-nucleotidase: yjjG; 5'-nucleotidase / UDP-sugar diphosphatase: JG479_11720, JG479_18000.
- Thymidine => dTMP. ATP + Thymidine <=> ADP + dTMP (R01567, EC 2.7.1.21). Catalysed by thymidine kinase: JG479_18255.
- dTMP => Thymine. dTMP + H2O <=> Thymine + 2-Deoxy-D-ribose 1-phosphate (R12956, EC 3.2.2.10). Catalysed by pyrimidine/purine-5'-nucleotide nucleosidase: JG479_17200.
- Thymidine <=> Thymine + 2-Deoxy-D-ribose 1-phosphate. Thymidine + Orthophosphate <=> Thymine + 2-Deoxy-D-ribose 1-phosphate (R01570, EC 2.4.2.2). Catalysed by purine/pyrimidine-nucleoside phosphorylase: JG479_12495.
- dTTP => dTMP. dTTP + H2O <=> dTMP + Diphosphate (R11323, EC 3.6.1.9, 3.6.1.-). Catalysed by nucleoside triphosphate diphosphatase: mazG (JG479_04250); nucleoside triphosphate pyrophosphatase: maf (JG479_02135).
- UTP => UMP. UTP + H2O <=> UMP + Diphosphate (R00662, EC 3.6.1.9, 3.6.1.-). Catalysed by nucleoside triphosphate diphosphatase: mazG; nucleoside triphosphate pyrophosphatase: maf.
- CTP => CMP. CTP + H2O <=> CMP + Diphosphate (R00515, EC 3.6.1.9, 3.6.1.-). Catalysed by nucleoside triphosphate diphosphatase: mazG; nucleoside triphosphate pyrophosphatase: maf.
- CMP => Cytosine. CMP + H2O <=> Cytosine + D-Ribose 5-phosphate (R00510, EC 3.2.2.10). Catalysed by pyrimidine/purine-5'-nucleotide nucleosidase: JG479_17200.
- Cytosine <=> Cytidine. Cytidine + Orthophosphate <=> Cytosine + alpha-D-Ribose 1-phosphate (R02296, EC 2.4.2.2). Catalysed by purine/pyrimidine-nucleoside phosphorylase: JG479_12495.
- Cytidine => CMP. ATP + Cytidine <=> ADP + CMP (R00513, EC 2.7.1.48). Catalysed by uridine kinase: udk.
- CMP => Cytidine. CMP + H2O <=> Cytidine + Orthophosphate (R00511, EC 3.1.3.5, 3.1.3.-). Catalysed by 5'/3'-nucleotidase: surE; pyrimidine 5'-nucleotidase: yjjG; 5'-nucleotidase / UDP-sugar diphosphatase: JG479_11720, JG479_18000.
- Cytidine => CMP. UTP + Cytidine <=> UDP + CMP (R00516). Catalysed by uridine kinase: udk.
- CMP <=> CDP. ATP + CMP <=> ADP + CDP (R00512, EC 2.7.4.25). Catalysed by CMP/dCMP kinase: cmk (JG479_07450).
- dCMP => Deoxycytidine. dCMP + H2O <=> Deoxycytidine + Orthophosphate (R01664, EC 3.1.3.5, 3.1.3.-). Catalysed by 5'/3'-nucleotidase: surE; pyrimidine 5'-nucleotidase: yjjG; 5'-nucleotidase / UDP-sugar diphosphatase: JG479_11720, JG479_18000.
- dCMP <=> dCDP. ATP + dCMP <=> ADP + dCDP (R01665, EC 2.7.4.25). Catalysed by CMP/dCMP kinase: cmk.
- 2'-Deoxy-5-hydroxymethylcytidine-5'-diphosphate => 2'-Deoxy-5-hydroxymethylcytidine-5'-triphosphate. 2'-Deoxy-5-hydroxymethylcytidine-5'-diphosphate + ATP <=> 2'-Deoxy-5-hydroxymethylcytidine-5'-triphosphate + ADP (R00139, EC 2.7.4.6). Catalysed by nucleoside-diphosphate kinase: ndk.
- Deoxycytidine => Deoxyuridine. Deoxycytidine + H2O <=> Deoxyuridine + Ammonia (R02485, EC 3.5.4.5). Catalysed by cytidine deaminase: cdd (JG479_18135).
- dCTP => dUTP. dCTP + H2O <=> dUTP + Ammonia (R02325, EC 3.5.4.13). Catalysed by dCTP deaminase: dcd (JG479_06840).
- Cytidine => CMP. GTP + Cytidine <=> GDP + CMP (R00517, EC 2.7.1.48). Catalysed by uridine kinase: udk.
- Cytidine => CMP. dATP + Cytidine <=> dADP + CMP (R01548). Catalysed by uridine kinase: udk.
- Cytidine => Uridine. Cytidine + H2O <=> Uridine + Ammonia (R01878, EC 3.5.4.5). Catalysed by cytidine deaminase: cdd.
- Cytidine => CMP. dGTP + Cytidine <=> dGDP + CMP (R02091). Catalysed by uridine kinase: udk.
- Cytidine => CMP. dCTP + Cytidine <=> dCDP + CMP (R02371). Catalysed by uridine kinase: udk.
- Cytidine => CMP. dUTP + Cytidine <=> dUDP + CMP (R02372). Catalysed by uridine kinase: udk.
- 3'-UMP => Uridine. 3'-UMP + H2O <=> Uridine + Orthophosphate (R01877, EC 3.1.3.6). Catalysed by 5'/3'-nucleotidase: surE.
- 3'-CMP => Cytidine. 3'-CMP + H2O <=> Cytidine + Orthophosphate (R02370, EC 3.1.3.6). Catalysed by 5'/3'-nucleotidase: surE.

## Modules complete in this genome
- Pyrimidine ribonucleotide biosynthesis, UMP => UDP/UTP,CDP/CTP (M00052)
- Deoxyribonucleotide biosynthesis, ADP/GDP/CDP/UDP => dATP/dGTP/dCTP/dUTP (M00053)
